Redox Metabolism in Nocardia soli Y48
Subsystem of EMBL GEMs Nocardia soli Y48, a genome-scale metabolic model of Nocardia soli Y48. It holds 7 reactions and 10 genes.
The model file names no subsystems; reactions are grouped by the subsystem or pathway that their identifiers have in BiGG, VMH, KEGG or MetaCyc, so a group may be only a fragment of its pathway.

1. BMNMSHS
   Mycothiol (reduced) + Bimane => 2 H+ + Bimane conjugated mycothiol (mtb)  (cytosol)

2. Cys-1D-myo-inositol 2-deoxy-D-glucopyranoside synthase (CIGAMS)
   ATP + L-Cysteine + 1D-myo-inositol 2-deoxy-D-glucopyranoside => AMP + 2 H+ + Diphosphate + Cys-1D-myo-inositol 2-deoxy-D-glucopyranoside  (cytosol)
   Genes: WP_071928401.1

3. CYTBD2
   2 H+ [cytosol] + Menaquinol 8 [cytosol] + 0.5 O2 [cytosol] => H2O [cytosol] + Menaquinone 8 [cytosol] + 2 H+ [extracellular space]
   Genes: WP_071926194.1 and WP_071926195.1 and WP_071926197.1 and WP_084760597.1

4. Peroxidase (multiple substrates) (PRDX), EC 1.11.1.7
   Hydrogen peroxide + Methanol => Formaldehyde + 2 H2O  (cytosol)
   Genes: WP_071927752.1

5. Aldehyde dehydrogenase  formaldehyde  NAD (ALDD1), EC 1.2.1.46
   Formaldehyde + H2O + Nicotinamide adenine dinucleotide => Formate + 2 H+ + Nicotinamide adenine dinucleotide - reduced  (cytosol)
   Genes: WP_071929049.1 or WP_071930614.1 or WP_071931454.1

6. FORMCOAL
   ATP + Coenzyme A + Formate => AMP + Formyl-CoA + Diphosphate  (cytosol)

7. Formyl coa hydrolase (FCOAH2), EC 3.1.2.10
   Formyl-CoA + H2O => Coenzyme A + Formate + H+  (cytosol)
   Genes: WP_071928997.1

Genes: WP_071929049.1, WP_071930614.1, WP_071931454.1, WP_071928401.1, WP_071926194.1, WP_071926195.1, WP_071926197.1, WP_084760597.1, WP_071928997.1, WP_071927752.1